One subsystem of Gut microbiome atlas model msp_0687, a genome-scale metabolic model of Prevotella sp. UBA630 (metagenomic species pangenome msp_0687): 5 reactions.
The model file names no subsystems; reactions are grouped by the subsystem or pathway that their identifiers have in BiGG, VMH, KEGG or MetaCyc, so a group may be only a fragment of its pathway.

reaction | equation | compartment | EC | gene rule | PMID
Chloroacetic acid halidohydrolase | H2O + Chloroacetic acid ⇌ H+ + Cl- + Glycolate | cytosol | 3.8.1.2, 3.8.1.3 | - | -
1,3,4,6-Tetrachloro-1,4-cyclohexadiene chlorohydrolase | H2O + 1,3,4,6-Tetrachloro-1,4-cyclohexadiene ⇌ H+ + Cl- + 2,4,5-Trichloro-2,5-cyclohexadiene-1-ol | cytosol | 3.8.1.5 | - | -
rxn03671 | H2O + 2,4,5-Trichloro-2,5-cyclohexadiene-1-ol ⇌ H+ + Cl- + 2,5-Dichloro-2,5-cyclohexadiene-1,4-diol | cytosol | 3.8.1.5 | - | -
beta-hexachlorocyclohexane halidohydrolase | H2O + beta-BHC ⇌ H+ + Cl- + beta-2,3,4,5,6-Pentachlorocyclohexanol | cytosol | 3.8.1.5 | - | -
beta-2,3,4,5,6-Pentachlorocyclohexanol halidohydrolase | H2O + beta-2,3,4,5,6-Pentachlorocyclohexanol ⇌ H+ + Cl- + beta-2,3,5,6-Tetrachloro-1,4-cyclohexanediol | cytosol | 3.8.1.5 | - | -

Subsystem: Chlorocyclohexane and chlorobenzene degradation